output (mishakula-group/BioEMMA_article): 1,4-dimethylbenzene degradation to 4-methylbenzoate
Organism: an organism or community that the file does not name
9 reactions and 15 genes.

reaction | equation | compartment | EC | gene rule | PMID
rxn00957_c0: 4-hydroxybenzaldehyde:NAD+ oxidoreductase | H2O + NAD + p-Hydroxybenzaldehyde <=> 2 H+ + NADH + 4-Hydroxybenzoate | cytosol | 1.2.1.64 | BJKHBEAE_00715 or BJKHBEAE_02900 or BJKHBEAE_02964 or BJKHBEAE_03328 or BJKHBEAE_03969 or BJKHBEAE_04001 or BJKHBEAE_04169 | -
rxn01032_c0: Benzaldehyde:NAD+ oxidoreductase | H2O + NAD + Benzaldehyde <=> 2 H+ + NADH + Benzoate | cytosol | 1.2.1.29 | BJKHBEAE_00715 or BJKHBEAE_02900 or BJKHBEAE_03328 or BJKHBEAE_03393 or BJKHBEAE_04001 or BJKHBEAE_04169 | -
rxn01902_c0: Phenylethylalcohol:NAD+ oxidoreductase | NAD + 2-phenylethanol <=> H+ + NADH + alpha-Tolualdehyde | cytosol | 1.1.1.1 | BJKHBEAE_00851 or BJKHBEAE_01254 or BJKHBEAE_01515 or BJKHBEAE_02963 or BJKHBEAE_03171 or BJKHBEAE_03370 or BJKHBEAE_03868 | -
rxn02996_c0: 4-Hydroxyphenylethanol:NAD+ oxidoreductase | NAD + Tyrosol <=> H+ + NADH + 4-Hydroxyphenylacetaldehyde | cytosol | 1.1.1.1 | BJKHBEAE_00851 or BJKHBEAE_01254 or BJKHBEAE_01515 or BJKHBEAE_02963 or BJKHBEAE_03171 or BJKHBEAE_03370 or BJKHBEAE_03868 | -
rxn03601_c0: p-Methylbenzaldehyde:NADP+ oxidoreductase | H2O + NADP + p-Tolualdehyde <=> 2 H+ + NADPH + Toluate | cytosol | 1.2.1.28 | - | -
rxn12782_c0: Benzaldehyde dehydrogenase | H2O + NAD + p-Tolualdehyde <=> 2 H+ + NADH + Toluate | cytosol | 1.2.1.28 | - | -
rxn03934_c0: rxn03934 | H2O + NADP + o-Tolualdehyde <=> 2 H+ + NADPH + o-Toluate | cytosol | 1.2.1.28 | - | -
rxn03935_c0: rxn03935 | H2O + NADP + m-Tolualdehyde <=> 2 H+ + NADPH + m-toluate | cytosol | 1.2.1.28 | - | -
rxn07482_c0: 3-hydroxybenzaldehyde:NAD+ oxidoreductase | H2O + NAD + 3-Hydroxybenzaldehyde <=> 2 H+ + NADH + 3-Hydroxybenzoate | cytosol | 1.2.1.64 | BJKHBEAE_00715 or BJKHBEAE_02900 or BJKHBEAE_02964 or BJKHBEAE_03328 or BJKHBEAE_03969 or BJKHBEAE_04001 or BJKHBEAE_04169 | -